bin24.mdl (vicru93/Community-scale-metabolic-modelling-in-AD): Pyruvate metabolism
Organism: an organism or community that the file does not name
3 reactions and 6 genes.
The model file names no subsystems; reactions are grouped by the subsystem or pathway that their identifiers have in BiGG, VMH, KEGG or MetaCyc, so a group may be only a fragment of its pathway.

- ATP + Phosphate + Pyruvate => PPi + AMP + Phosphoenolpyruvate + 2 H+ in the cytosol. ATP:pyruvate,phosphate phosphotransferase (EC 2.7.9.1), encoded by bin24_SPAdes_re-assembly_contigs.fa_assembly.RAST.CDS.311_mRNA and bin24_SPAdes_re-assembly_contigs.fa_assembly.RAST.CDS.796_mRNA and bin24_SPAdes_re-assembly_contigs.fa_assembly.RAST.CDS.796 and bin24_SPAdes_re-assembly_contigs.fa_assembly.RAST.CDS.311.
- H2O + Acetylphosphate => Phosphate + Acetate + H+ in the cytosol. Acetyl phosphate phosphohydrolase (EC 3.6.1.7), encoded by bin24_SPAdes_re-assembly_contigs.fa_assembly.RAST.CDS.721 and bin24_SPAdes_re-assembly_contigs.fa_assembly.RAST.CDS.721_mRNA.
- FAD + H+ + L-Malate => Oxaloacetate + FADH2 in the cytosol. (S)-Malate:(acceptor) oxidoreductase (EC 1.1.5.4), no gene assigned.